371601.0 (lanl/friendlyNets): glycine biosynthesis II
Organism: Bacteroides xylanisolvens
3 reactions.
The model file names no subsystems; reactions are grouped by the subsystem or pathway that their identifiers have in BiGG, VMH, KEGG or MetaCyc, so a group may be only a fragment of its pathway.

1. RXN-8629, EC 1.8.1.4
   DIHYDROLIPOYL-GCVH + NAD → PROTEIN-LIPOYLLYSINE + NADH + H+  (cytosol)

2. glycine:H-protein-lipoyllysine oxidoreductase (decarboxylating, acceptor-amino-methylating), EC 1.4.4.2
   Glycine + H+ + PROTEIN-LIPOYLLYSINE → CO2 + AMINOMETHYLDIHYDROLIPOYL-GCVH  (cytosol)

3. [protein]-8-S-aminomethyldihydrolipoyllysine:tetrahydrofolate aminomethyltransferase (ammonia-forming), EC 2.1.2.10
   AMINOMETHYLDIHYDROLIPOYL-GCVH + Tetrahydrofolate → NH3 + 5-10-Methylenetetrahydrofolate + DIHYDROLIPOYL-GCVH  (cytosol)